A KEGG organism pathway
Organism: Kurthia sp. 11kri321 (Prokaryotes > Bacteria > Bacilli > Kurthia) (part 2 of 2)
Genes are placed on KEGG's reference pathway by orthology. The organism may not use every step.

Further reactions
- Acyl-carrier protein + Malonyl-CoA <=> Malonyl-[acyl-carrier protein]. Malonyl-CoA + Acyl-carrier protein <=> CoA + Malonyl-[acyl-carrier protein] (R01626, EC 2.3.1.39). Catalysed by [acyl-carrier-protein] S-malonyltransferase: fabD (ASO14_2183).
- Acetyl-CoA <=> Malonyl-CoA. ATP + Acetyl-CoA + HCO3- <=> ADP + Orthophosphate + Malonyl-CoA (R00742, EC 6.4.1.2). Catalysed by acetyl-CoA carboxylase, biotin carboxylase subunit: accC (ASO14_1267); acetyl-CoA carboxylase carboxyl transferase subunit alpha: accA (ASO14_885); acetyl-CoA carboxylase carboxyl transferase subunit beta: accD (ASO14_884); acetyl-CoA carboxylase biotin carboxyl carrier protein: accB (ASO14_1266).
- Acetaldehyde <=> Acetate. Acetaldehyde + NAD+ + H2O <=> Acetate + NADH + H+ (R00710, EC 1.2.1.3). Catalysed by aldehyde dehydrogenase (NAD+): ASO14_1728, ASO14_2327.
- Acetate <=> Acetyl-CoA. ATP + Acetate + CoA <=> AMP + Diphosphate + Acetyl-CoA (R00235, EC 6.2.1.1). Catalysed by acetyl-CoA synthetase: ASO14_853, ASO14_869.
- Propanoyl-CoA + Acetyl-CoA <=> 2-Methylacetoacetyl-CoA. Propanoyl-CoA + Acetyl-CoA <=> CoA + 2-Methylacetoacetyl-CoA (R00927, EC 2.3.1.16). Catalysed by acetyl-CoA acyltransferase: ASO14_670.
- Acetaldehyde <=> Acetate. Acetaldehyde + NADP+ + H2O <=> Acetate + NADPH + H+ (R00711, EC 1.2.1.-). Catalysed by aldehyde dehydrogenase: ASO14_1.
- Malonyl-CoA <=> Dodecanoyl-[acyl-carrier protein]. Malonyl-CoA + Acetyl-CoA <=> Dodecanoyl-[acyl-carrier protein] (R11671). Catalysed by 3-oxoacyl-[acyl-carrier protein] reductase: ASO14_2086, fabG (ASO14_2182), ASO14_2273, ASO14_2967, ASO14_774; enoyl-[acyl-carrier protein] reductase I: ASO14_2003; [acyl-carrier-protein] S-malonyltransferase: fabD.
- Oxaloacetate <=> Phosphoenolpyruvate. ATP + Oxaloacetate <=> ADP + Phosphoenolpyruvate + CO2 (R00341, EC 4.1.1.49). Catalysed by phosphoenolpyruvate carboxykinase (ATP): pckA (ASO14_791).
- sn-Glycerol 1-phosphate <=> Heptaprenylglyceryl phosphate. sn-Glycerol 1-phosphate + all-trans-Heptaprenyl diphosphate <=> Heptaprenylglyceryl phosphate + Diphosphate (R12699, EC 2.5.1.-). Catalysed by heptaprenylglyceryl phosphate synthase: ASO14_403.
- Heptaprenylglycerol <=> Diacetylheptaprenylglycerol. Heptaprenylglycerol + 2 Acetyl-CoA <=> Diacetylheptaprenylglycerol + 2 CoA (R12701, EC 2.3.1.-). Catalysed by heptaprenylglycerol acetyltransferase: ASO14_585.
- Pyruvate <=> Phosphoenolpyruvate. ATP + Pyruvate <=> ADP + Phosphoenolpyruvate (R00200, EC 2.7.1.40). Catalysed by pyruvate kinase: pyk (ASO14_887).
- Pyruvate <=> Acetyl-CoA. Pyruvate + CoA + NAD+ <=> Acetyl-CoA + CO2 + NADH + H+ (R00209, EC 1.2.1.104). Catalysed by pyruvate dehydrogenase E1 component subunit alpha: pdhA (ASO14_2277); pyruvate dehydrogenase E1 component subunit beta: pdhB (ASO14_2276); dihydrolipoyl dehydrogenase: lpdA; pyruvate dehydrogenase E2 component (dihydrolipoyllysine-residue acetyltransferase): pdhC (ASO14_2275).
- Pyruvate <=> Acetyl-CoA. 2 Reduced ferredoxin + Acetyl-CoA + CO2 + 2 H+ <=> 2 Oxidized ferredoxin + Pyruvate + CoA (R01196, EC 1.2.7.11). Catalysed by 2-oxoglutarate/2-oxoacid ferredoxin oxidoreductase subunit alpha: ASO14_2075; 2-oxoglutarate/2-oxoacid ferredoxin oxidoreductase subunit beta: ASO14_2074.
- L-Tyrosine <=> 3-(4-Hydroxyphenyl)pyruvate. L-Tyrosine + 2-Oxoglutarate <=> 3-(4-Hydroxyphenyl)pyruvate + L-Glutamate (R00734, EC 2.6.1.9). Catalysed by histidinol-phosphate aminotransferase: hisC.
- Dimethylallyl diphosphate <=> tRNA containing 6-isopentenyladenosine. Dimethylallyl diphosphate + tRNA adenine <=> Diphosphate + tRNA containing 6-isopentenyladenosine (R01122, EC 2.5.1.75). Catalysed by tRNA dimethylallyltransferase: miaA (ASO14_2061).
- Dimethylallyl diphosphate <=> 1-Hydroxy-2-methyl-2-butenyl 4-diphosphate. Dimethylallyl diphosphate + 2 Oxidized ferredoxin + H2O <=> 1-Hydroxy-2-methyl-2-butenyl 4-diphosphate + 2 Reduced ferredoxin + 2 H+ (R08210, EC 1.17.7.4). Catalysed by 4-hydroxy-3-methylbut-2-en-1-yl diphosphate reductase: ispH.
- Menaquinone <=> Menaquinol. Menaquinone + H+ + NADH <=> Menaquinol + NAD+ (R02964, EC 1.6.5.2). Catalysed by NAD(P)H dehydrogenase (quinone): ASO14_2947.
- Phylloquinol <=> Phylloquinone. Phylloquinone + NADH + H+ <=> Phylloquinol + NAD+ (R03816, EC 1.6.5.2). Catalysed by NAD(P)H dehydrogenase (quinone): ASO14_2947.
- 2-Oxoglutarate <=> Succinyl-CoA. 2 Reduced ferredoxin + Succinyl-CoA + CO2 + 2 H+ <=> 2 Oxidized ferredoxin + 2-Oxoglutarate + CoA (R01197, EC 1.2.7.11, 1.2.7.3). Catalysed by 2-oxoglutarate/2-oxoacid ferredoxin oxidoreductase subunit alpha: ASO14_2075; 2-oxoglutarate/2-oxoacid ferredoxin oxidoreductase subunit beta: ASO14_2074.
- 2-Oxoglutarate <=> Succinyl-CoA. 2-Oxoglutarate + CoA + NAD+ <=> Succinyl-CoA + CO2 + NADH + H+ (R08549, EC 1.2.1.105). Catalysed by 2-oxoglutarate dehydrogenase E1 component: sucA (ASO14_1811); dihydrolipoyl dehydrogenase: lpdA; 2-oxoglutarate dehydrogenase E2 component (dihydrolipoamide succinyltransferase): sucB (ASO14_1810).
- L-Glutamate <=> 2-Oxoglutarate. 2 L-Glutamate + NADP+ <=> L-Glutamine + 2-Oxoglutarate + NADPH + H+ (R00114, EC 1.4.1.13). Catalysed by glutamate synthase (NADPH) large chain: ASO14_681; glutamate synthase (NADPH) small chain: gltD (ASO14_682).
- L-Glutamate <=> L-Glutamyl 5-phosphate. ATP + L-Glutamate <=> ADP + L-Glutamyl 5-phosphate (R00239, EC 2.7.2.11). Catalysed by glutamate 5-kinase: proB (ASO14_1378).
- L-Glutamate <=> N-Acetyl-L-glutamate. Acetyl-CoA + L-Glutamate <=> CoA + N-Acetyl-L-glutamate (R00259, EC 2.3.1.1). Catalysed by glutamate N-acetyltransferase / amino-acid N-acetyltransferase: argJ (ASO14_1699).
- N-Acetyl-L-glutamate <=> N-Acetyl-L-glutamate 5-phosphate. ATP + N-Acetyl-L-glutamate <=> ADP + N-Acetyl-L-glutamate 5-phosphate (R02649, EC 2.7.2.8). Catalysed by acetylglutamate kinase: argB (ASO14_1698).
- Uroporphyrinogen I <=> Coproporphyrinogen I. Uroporphyrinogen I <=> Coproporphyrinogen I + 4 CO2 (R04972, EC 4.1.1.37). Catalysed by uroporphyrinogen decarboxylase: hemE.
- Coproporphyrinogen III <=> Coproporphyrin III. Coproporphyrinogen III + 3 Oxygen <=> Coproporphyrin III + 3 Hydrogen peroxide (R04178, EC 1.3.3.15). Catalysed by protoporphyrinogen/coproporphyrinogen III oxidase: hemG.
- Heme <=> Heme O. Heme + H2O + trans,trans-Farnesyl diphosphate <=> Heme O + Diphosphate (R07411, EC 2.5.1.141). Catalysed by heme o synthase: cyoE (ASO14_1351).
- Heme <=> 5-Oxo-delta-bilirubin. Heme + 5 Reduced acceptor + 4 Oxygen <=> 5-Oxo-delta-bilirubin + Fe2+ + Formaldehyde + 5 Acceptor + 4 H2O (R10468, EC 1.14.99.48). Catalysed by heme oxygenase (staphylobilin-producing): ASO14_2756, ASO14_689, ASO14_969.
- Heme <=> Biliverdin-IX-delta. Heme + 3 Reduced acceptor + 3 Oxygen <=> Biliverdin-IX-delta + CO + Fe2+ + 3 Acceptor + 3 H2O (R11816, EC 1.14.99.58). Catalysed by heme oxygenase (biliverdin-IX-beta and delta-forming): ASO14_2979.
- 3-Phospho-D-glycerate <=> 3-Phospho-D-glyceroyl phosphate. ATP + 3-Phospho-D-glycerate <=> ADP + 3-Phospho-D-glyceroyl phosphate (R01512, EC 2.7.2.3). Catalysed by phosphoglycerate kinase: ASO14_610.
- 3-Phospho-D-glycerate <=> 3-Phosphonooxypyruvate. 3-Phospho-D-glycerate + NAD+ <=> 3-Phosphonooxypyruvate + NADH + H+ (R01513, EC 1.1.1.95). Catalysed by D-3-phosphoglycerate dehydrogenase / 2-oxoglutarate reductase: serA (ASO14_544).
- L-Serine <=> Pyruvate. L-Serine <=> Pyruvate + Ammonia (R00220, EC 4.3.1.17, 4.3.1.19). Catalysed by L-serine dehydratase: sdaAA (ASO14_2187), sdaAB (ASO14_2188); threonine dehydratase: ilvA (ASO14_2600).
- L-Serine <=> O-Phospho-L-serine. O-Phospho-L-serine + H2O <=> L-Serine + Orthophosphate (R00582, EC 3.1.3.3). Catalysed by phosphoserine phosphatase: ASO14_543.
- L-Cystathionine <=> L-Homocysteine. L-Cystathionine + H2O <=> L-Homocysteine + Ammonia + Pyruvate (R01286, EC 4.4.1.13). Catalysed by cysteine-S-conjugate beta-lyase: metC (ASO14_1837); cysteine-S-conjugate beta-lyase: patB (ASO14_730).
- L-Homocysteine <=> L-Methionine. 5-Methyltetrahydrofolate + L-Homocysteine <=> Tetrahydrofolate + L-Methionine (R00946, EC 2.1.1.13). Catalysed by 5-methyltetrahydrofolate--homocysteine methyltransferase: metH (ASO14_348); methionine synthase / methylenetetrahydrofolate reductase (NADH): ASO14_347.
- 2-(2'-Methylthio)ethylmalic acid <=> 3-(2'-Methylthio)ethylmalic acid (R08620, EC 4.2.1.170). Catalysed by 3-isopropylmalate/(R)-2-methylmalate dehydratase large subunit: leuC.
- 2-Oxo-5-methylthiopentanoic acid <=> Homomethionine. 2-Oxo-5-methylthiopentanoic acid + L-Amino acid <=> Homomethionine + 2-Oxo acid (R08622, EC 2.6.1.-). Catalysed by branched-chain amino acid aminotransferase: ilvE.
- L-Homocysteine <=> L-Methionine. 5-Methyltetrahydropteroyltri-L-glutamate + L-Homocysteine <=> Tetrahydropteroyltri-L-glutamate + L-Methionine (R04405, EC 2.1.1.14). Catalysed by 5-methyltetrahydropteroyltriglutamate--homocysteine methyltransferase: metE (ASO14_1947).
- D-Glycerate <=> 2-Phospho-D-glycerate. D-Glycerate + ATP <=> 2-Phospho-D-glycerate + ADP (R08572, EC 2.7.1.165). Catalysed by glycerate 2-kinase: ASO14_532.
- 2-Phospho-D-glycerate <=> Phosphoenolpyruvate. 2-Phospho-D-glycerate <=> Phosphoenolpyruvate + H2O (R00658, EC 4.2.1.11). Catalysed by enolase 1/2/3: eno (ASO14_613).
- 2-Phospho-D-glycerate <=> 3-Phospho-D-glycerate (R01518, EC 5.4.2.11, 5.4.2.12). Catalysed by 2,3-bisphosphoglycerate-dependent phosphoglycerate mutase: ASO14_185, ASO14_950; 2,3-bisphosphoglycerate-independent phosphoglycerate mutase: gpmI (ASO14_612).
- Ammonia <=> L-Glutamine. L-Glutamine + H2O <=> L-Glutamate + Ammonia (R00256, EC 3.5.1.2, 6.3.5.5). Catalysed by glutaminase: glsA (ASO14_614); carbamoyl-phosphate synthase large subunit: carB; carbamoyl-phosphate synthase small subunit: carA; phosphoribosylformylglycinamidine synthase subunit PurQ / glutaminase: purQ (ASO14_394).
- L-Proline <=> (S)-1-Pyrroline-5-carboxylate. L-Proline + NAD+ <=> (S)-1-Pyrroline-5-carboxylate + NADH + H+ (R01248, EC 1.5.1.2). Catalysed by pyrroline-5-carboxylate reductase: proC (ASO14_1350), proC (ASO14_1637).
- L-Proline <=> (S)-1-Pyrroline-5-carboxylate. L-Proline + NADP+ <=> (S)-1-Pyrroline-5-carboxylate + NADPH + H+ (R01251, EC 1.5.1.2). Catalysed by pyrroline-5-carboxylate reductase: proC.
- L-Proline <=> (S)-1-Pyrroline-5-carboxylate. L-Proline + Quinone <=> (S)-1-Pyrroline-5-carboxylate + Hydroquinone (R01253, EC 1.5.5.2). Catalysed by proline dehydrogenase: ASO14_351, ASO14_966.
- ATP + Glycerol <=> ADP + sn-Glycerol 3-phosphate (R00847, EC 2.7.1.30). Catalysed by glycerol kinase: glpK (ASO14_1729).
- Links D-Glyceraldehyde and D-Glycerate. D-Glyceraldehyde + NAD+ + H2O <=> D-Glycerate + NADH + H+ (R01752, EC 1.2.1.3). Catalysed by aldehyde dehydrogenase (NAD+): ASO14_1728, ASO14_2327.
- CDP-diacylglycerol <=> Phosphatidylserine. CDP-diacylglycerol + L-Serine <=> CMP + Phosphatidylserine (R01800, EC 2.7.8.8). Catalysed by CDP-diacylglycerol---serine O-phosphatidyltransferase: pssA (ASO14_1086).
- Phosphatidylserine <=> Phosphatidylethanolamine. Phosphatidylserine <=> Phosphatidylethanolamine + CO2 (R02055, EC 4.1.1.65). Catalysed by phosphatidylserine decarboxylase: psd (ASO14_1087).
- Phosphatidate <=> CDP-diacylglycerol. CTP + Phosphatidate <=> Diphosphate + CDP-diacylglycerol (R01799, EC 2.7.7.41). Catalysed by phosphatidate cytidylyltransferase: ASO14_2114.
- Phosphatidate <=> 1-Acyl-sn-glycerol 3-phosphate. Phosphatidate + CoA <=> 1-Acyl-sn-glycerol 3-phosphate + Acyl-CoA (R02241, EC 2.3.1.51). Catalysed by 1-acyl-sn-glycerol-3-phosphate acyltransferase: ASO14_1992, ASO14_219.
- 1,2-Diacyl-sn-glycerol <=> Phosphatidate. ATP + 1,2-Diacyl-sn-glycerol <=> ADP + Phosphatidate (R02240, EC 2.7.1.107). Catalysed by diacylglycerol kinase (ATP): dagK (ASO14_419).
- ADP <=> ATP. ATP + NDP <=> ADP + Nucleoside triphosphate (R00331, EC 2.7.4.6). Catalysed by nucleoside-diphosphate kinase: ndk (ASO14_1982).
- L-Ornithine <=> L-Glutamate 5-semialdehyde. L-Ornithine + 2-Oxoglutarate <=> L-Glutamate 5-semialdehyde + L-Glutamate (R00667, EC 2.6.1.13). Catalysed by ornithine--oxo-acid transaminase: rocD (ASO14_738).
- L-Glutamate 5-semialdehyde <=> L-Glutamyl 5-phosphate. L-Glutamate 5-semialdehyde + Orthophosphate + NADP+ <=> L-Glutamyl 5-phosphate + NADPH + H+ (R03313, EC 1.2.1.41). Catalysed by glutamate-5-semialdehyde dehydrogenase: proA (ASO14_1379).
- N-Acetyl-L-glutamate 5-semialdehyde <=> N-Acetyl-L-glutamate 5-phosphate. N-Acetyl-L-glutamate 5-semialdehyde + Orthophosphate + NADP+ <=> N-Acetyl-L-glutamate 5-phosphate + NADPH + H+ (R03443, EC 1.2.1.38). Catalysed by N-acetyl-gamma-glutamyl-phosphate reductase: argC (ASO14_1700).
- S-Adenosylmethioninamine + Putrescine <=> Spermidine. S-Adenosylmethioninamine + Putrescine <=> 5'-Methylthioadenosine + Spermidine (R01920, EC 2.5.1.16). Catalysed by spermidine synthase: speE (ASO14_1601).
- sn-Glycerol 3-phosphate <=> Glycerone phosphate. sn-Glycerol 3-phosphate + NAD+ <=> Glycerone phosphate + NADH + H+ (R00842, EC 1.1.1.94). Catalysed by glycerol-3-phosphate dehydrogenase (NAD(P)+): ASO14_1989.
- sn-Glycerol 3-phosphate <=> Glycerone phosphate. sn-Glycerol 3-phosphate + NADP+ <=> Glycerone phosphate + NADPH + H+ (R00844, EC 1.1.1.94). Catalysed by glycerol-3-phosphate dehydrogenase (NAD(P)+): ASO14_1989.
- sn-Glycerol 3-phosphate <=> Glycerone phosphate. sn-Glycerol 3-phosphate + FAD <=> Glycerone phosphate + FADH2 (R00848, EC 1.1.5.3). Catalysed by glycerol-3-phosphate dehydrogenase: ASO14_1732, ASO14_2063.
- sn-Glycerol 3-phosphate <=> 1-Acyl-sn-glycerol 3-phosphate. Acyl phosphate + sn-Glycerol 3-phosphate <=> 1-Acyl-sn-glycerol 3-phosphate + Orthophosphate (R12241, EC 2.3.1.275). Catalysed by acyl phosphate:glycerol-3-phosphate acyltransferase: plsY (ASO14_1554).
- D-Ribulose 5-phosphate <=> D-Xylulose 5-phosphate (R01529, EC 5.1.3.1). Catalysed by ribulose-phosphate 3-epimerase: rpe (ASO14_2193).
- 2-Polyprenyl-6-methoxy-1,4-benzoquinone <=> 2-Polyprenyl-3-methyl-6-methoxy-1,4-benzoquinone. 2-Polyprenyl-6-methoxy-1,4-benzoquinone + S-Adenosyl-L-methionine <=> 2-Polyprenyl-3-methyl-6-methoxy-1,4-benzoquinone + S-Adenosyl-L-homocysteine (R08774). Catalysed by demethylmenaquinone methyltransferase / 2-methoxy-6-polyprenyl-1,4-benzoquinol methylase: ASO14_1984.
- D-Fructose 6-phosphate <=> D-Fructose 1,6-bisphosphate. ATP + D-Fructose 6-phosphate <=> ADP + D-Fructose 1,6-bisphosphate (R00756, EC 2.7.1.11). Catalysed by 6-phosphofructokinase 1: pfkA (ASO14_886).
- D-Fructose 1,6-bisphosphate <=> Glycerone phosphate + D-Glyceraldehyde 3-phosphate (R01068, EC 4.1.2.13). Catalysed by fructose-bisphosphate aldolase, class II: fba (ASO14_2549).
- D-Glyceraldehyde 3-phosphate <=> Glycerone phosphate (R01015, EC 5.3.1.1). Catalysed by triosephosphate isomerase (TIM): tpiA (ASO14_611).
- D-Glyceraldehyde 3-phosphate <=> 3-Phospho-D-glyceroyl phosphate. D-Glyceraldehyde 3-phosphate + Orthophosphate + NAD+ <=> 3-Phospho-D-glyceroyl phosphate + NADH + H+ (R01061, EC 1.2.1.12, 1.2.1.59). Catalysed by glyceraldehyde 3-phosphate dehydrogenase (phosphorylating): gap (ASO14_609); glyceraldehyde-3-phosphate dehydrogenase (NAD(P)+) (phosphorylating): gap (ASO14_898).
- D-Glyceraldehyde 3-phosphate <=> 3-Phospho-D-glyceroyl phosphate. D-Glyceraldehyde 3-phosphate + Orthophosphate + NADP+ <=> 3-Phospho-D-glyceroyl phosphate + NADPH + H+ (R01063, EC 1.2.1.59). Catalysed by glyceraldehyde-3-phosphate dehydrogenase (NAD(P)+) (phosphorylating): gap.
- D-Glyceraldehyde 3-phosphate + D-Fructose 6-phosphate <=> D-Erythrose 4-phosphate + D-Xylulose 5-phosphate. D-Fructose 6-phosphate + D-Glyceraldehyde 3-phosphate <=> D-Erythrose 4-phosphate + D-Xylulose 5-phosphate (R01067, EC 2.2.1.1). Catalysed by transketolase: tkt (ASO14_2032).
- D-Glyceraldehyde 3-phosphate + Sedoheptulose 7-phosphate <=> D-Xylulose 5-phosphate + D-Ribose 5-phosphate. Sedoheptulose 7-phosphate + D-Glyceraldehyde 3-phosphate <=> D-Ribose 5-phosphate + D-Xylulose 5-phosphate (R01641, EC 2.2.1.1). Catalysed by transketolase: tkt.
- D-Ribose 5-phosphate <=> 5-Phospho-alpha-D-ribose 1-diphosphate. ATP + D-Ribose 5-phosphate <=> AMP + 5-Phospho-alpha-D-ribose 1-diphosphate (R01049, EC 2.7.6.1). Catalysed by ribose-phosphate pyrophosphokinase: prs (ASO14_2840).
- D-Ribose 5-phosphate <=> D-Ribulose 5-phosphate (R01056, EC 5.3.1.6). Catalysed by ribose 5-phosphate isomerase B: rpiB (ASO14_2534).
- D-Glyceraldehyde 3-phosphate + Sedoheptulose 7-phosphate <=> D-Erythrose 4-phosphate + D-Fructose 6-phosphate. Sedoheptulose 7-phosphate + D-Glyceraldehyde 3-phosphate <=> D-Erythrose 4-phosphate + D-Fructose 6-phosphate (R08575, EC 2.2.1.2). Catalysed by transaldolase: fsa (ASO14_2548).
- D-Fructose 6-phosphate <=> D-Fructose 1,6-bisphosphate. D-Fructose 1,6-bisphosphate + H2O <=> D-Fructose 6-phosphate + Orthophosphate (R00762, EC 3.1.3.11). Catalysed by fructose-1,6-bisphosphatase II: glpX (ASO14_2546).
- L-2-Aminoadipate <=> 2-Oxoadipate. L-2-Aminoadipate + 2-Oxoglutarate <=> 2-Oxoadipate + L-Glutamate (R01939, EC 2.6.1.39). Catalysed by 2-aminoadipate transaminase: ASO14_1370.
- 2-Oxoadipate <=> Glutaryl-CoA. 2-Oxoadipate + CoA + NAD+ <=> Glutaryl-CoA + CO2 + NADH + H+ (R01933, EC 1.2.1.-). Catalysed by dihydrolipoyl dehydrogenase: lpdA; 2-oxoglutarate dehydrogenase E2 component (dihydrolipoamide succinyltransferase): sucB.
- Indole <=> L-Tryptophan. L-Serine + Indole <=> L-Tryptophan + H2O (R00674, EC 4.2.1.20). Catalysed by tryptophan synthase alpha chain: trpA; tryptophan synthase beta chain: trpB.
- S-Adenosyl-L-methionine <=> S-Adenosylmethioninamine. S-Adenosyl-L-methionine + H+ <=> S-Adenosylmethioninamine + CO2 (R00178, EC 4.1.1.50). Catalysed by S-adenosylmethionine decarboxylase: speD (ASO14_1602).
- 2,3,4,5-Tetrahydrodipicolinate <=> N-Acetyl-L-2-amino-6-oxopimelate. 2,3,4,5-Tetrahydrodipicolinate + Acetyl-CoA + H2O <=> N-Acetyl-L-2-amino-6-oxopimelate + CoA (R04364, EC 2.3.1.89). Catalysed by tetrahydrodipicolinate N-acetyltransferase: dapD (ASO14_2294).
- meso-2,6-Diaminoheptanedioate <=> L-2-Amino-6-oxoheptanedioate. meso-2,6-Diaminoheptanedioate + NADP+ + H2O <=> L-2-Amino-6-oxoheptanedioate + Ammonia + NADPH + H+ (R02755, EC 1.4.1.16). Catalysed by diaminopimelate dehydrogenase: ASO14_1345.
- L-Arginine <=> Urea + L-Ornithine. L-Arginine + H2O <=> L-Ornithine + Urea (R00551, EC 3.5.3.1). Catalysed by arginase: rocF (ASO14_84).
- L-Arginine <=> Agmatine. L-Arginine <=> Agmatine + CO2 (R00566, EC 4.1.1.19). Catalysed by arginine decarboxylase: ASO14_1603.
- Agmatine <=> Putrescine. Agmatine + H2O <=> Putrescine + Urea (R01157, EC 3.5.3.11). Catalysed by agmatinase: speB (ASO14_1600).
- Propanoyl-CoA <=> (S)-Methylmalonyl-CoA. ATP + Propanoyl-CoA + HCO3- <=> ADP + Orthophosphate + (S)-Methylmalonyl-CoA (R01859, EC 6.4.1.3). Catalysed by propionyl-CoA carboxylase beta subunit: ASO14_1298.
- Prephenate <=> 3-(4-Hydroxyphenyl)pyruvate. Prephenate + NAD+ <=> 3-(4-Hydroxyphenyl)pyruvate + CO2 + NADH + H+ (R01728, EC 1.3.1.12). Catalysed by prephenate dehydrogenase: ASO14_1976.
- Isocitrate <=> Oxalosuccinate. Isocitrate + NADP+ <=> Oxalosuccinate + NADPH + H+ (R01899, EC 1.1.1.42). Catalysed by isocitrate dehydrogenase: icd (ASO14_890).
- Oxalosuccinate <=> 2-Oxoglutarate. Oxalosuccinate <=> 2-Oxoglutarate + CO2 (R00268, EC 1.1.1.42). Catalysed by isocitrate dehydrogenase: icd.
- (S)-Malate <=> Oxaloacetate. (S)-Malate + Quinone <=> Oxaloacetate + Hydroquinone (R00361, EC 1.1.5.4). Catalysed by malate dehydrogenase (quinone): mqo (ASO14_973).
- (S)-Malate <=> Fumarate. (S)-Malate <=> Fumarate + H2O (R01082, EC 4.2.1.2). Catalysed by fumarate hydratase, class I: ASO14_466; fumarate hydratase, class II: fumC (ASO14_233).
- 1D-myo-Inositol 3-phosphate <=> myo-Inositol. 1D-myo-Inositol 3-phosphate + H2O <=> myo-Inositol + Orthophosphate (R01187, EC 3.1.3.25). Catalysed by myo-inositol-1(or 4)-monophosphatase: ASO14_2264.
- Starch <=> Maltose + Dextrin. Starch <=> Dextrin + Maltose (R02112, EC 3.2.1.133). Catalysed by cyclomaltodextrinase / maltogenic alpha-amylase / neopullulanase: ASO14_2382.
- Maltodextrin <=> Maltose. Maltodextrin + H2O <=> Maltose (R11262, EC 3.2.1.133). Catalysed by cyclomaltodextrinase / maltogenic alpha-amylase / neopullulanase: ASO14_2382.
- L-Homoserine <=> O-Succinyl-L-homoserine. Succinyl-CoA + L-Homoserine <=> CoA + O-Succinyl-L-homoserine (R01777, EC 2.3.1.46). Catalysed by homoserine O-succinyltransferase/O-acetyltransferase: metA (ASO14_1687).
- O-Succinyl-L-homoserine <=> Succinate + L-Cystathionine. O-Succinyl-L-homoserine + L-Cysteine <=> L-Cystathionine + Succinate (R03260, EC 2.5.1.48). Catalysed by cystathionine gamma-synthase: ASO14_1836.
- Succinate <=> Succinyl-CoA. ATP + Succinate + CoA <=> ADP + Orthophosphate + Succinyl-CoA (R00405, EC 6.2.1.5). Catalysed by succinyl-CoA synthetase alpha subunit: sucD (ASO14_2164); succinyl-CoA synthetase beta subunit: sucC (ASO14_2165).
- Succinate <=> Fumarate. Quinone + Succinate <=> Hydroquinone + Fumarate (R02164, EC 1.3.5.1). Catalysed by succinate dehydrogenase flavoprotein subunit: sdhA (ASO14_941); succinate dehydrogenase iron-sulfur subunit: ASO14_942; succinate dehydrogenase cytochrome b subunit: sdhC (ASO14_940).
- Succinate <=> Succinyl-CoA. Succinyl-CoA + Acetate <=> Acetyl-CoA + Succinate (R10343, EC 2.8.3.18). Catalysed by succinyl-CoA:acetate CoA-transferase: ASO14_1707, ASO14_281.
- L-Threonine <=> 2-Oxobutanoate. L-Threonine <=> 2-Oxobutanoate + Ammonia (R00996, EC 4.3.1.19). Catalysed by threonine dehydratase: ilvA.
- Penicillin <=> 6-Aminopenicillanate. Penicillin + H2O <=> Carboxylate + 6-Aminopenicillanate (R02170, EC 3.5.1.11). Catalysed by penicillin V amidase: ASO14_140.
- Fe-coproporphyrin III <=> Coproporphyrin III. Fe-coproporphyrin III + 2 H+ <=> Coproporphyrin III + Fe2+ (R11329, EC 4.99.1.9). Catalysed by protoporphyrin/coproporphyrin ferrochelatase: hemH.
- Aminofructose 6-phosphate <=> Iminoerythrose 4-phosphate. Aminofructose 6-phosphate + D-Ribose 5-phosphate <=> Iminoerythrose 4-phosphate + Sedoheptulose 7-phosphate (R06590, EC 2.2.1.1). Catalysed by transketolase: tkt.
- 4,4'-Diaponeurosporene <=> 4,4'-Diapolycopene. 4,4'-Diaponeurosporene + FAD <=> 4,4'-Diapolycopene + FADH2 (R09746, EC 1.3.8.2). Catalysed by 4,4'-diapophytoene desaturase: crtI.
- AMP <=> ADP. ATP + AMP <=> 2 ADP (R00127, EC 2.7.4.3). Catalysed by adenylate kinase: adk (ASO14_58).
- IMP <=> 1-(5'-Phosphoribosyl)-5-formamido-4-imidazolecarboxamide. IMP + H2O <=> 1-(5'-Phosphoribosyl)-5-formamido-4-imidazolecarboxamide (R01127, EC 3.5.4.10). Catalysed by phosphoribosylaminoimidazolecarboxamide formyltransferase / IMP cyclohydrolase: purH (ASO14_399).
- IMP <=> Xanthosine 5'-phosphate. IMP + NAD+ + H2O <=> Xanthosine 5'-phosphate + NADH + H+ (R01130, EC 1.1.1.205). Catalysed by IMP dehydrogenase: guaB (ASO14_2886).
- Xanthosine 5'-phosphate <=> Xanthine. Xanthosine 5'-phosphate + Diphosphate <=> Xanthine + 5-Phospho-alpha-D-ribose 1-diphosphate (R02142, EC 2.4.2.22, 2.4.2.8). Catalysed by hypoxanthine phosphoribosyltransferase: hpt (ASO14_2828); xanthine phosphoribosyltransferase: xpt (ASO14_2731).
- Xanthosine 5'-phosphate <=> Xanthosine. Xanthosine 5'-phosphate + H2O <=> Xanthosine + Orthophosphate (R02719, EC 3.1.3.5). Catalysed by 5'-nucleotidase: ASO14_2037.
- Xanthosine <=> Xanthine. Xanthosine + Orthophosphate <=> Xanthine + alpha-D-Ribose 1-phosphate (R02297, EC 2.4.2.1). Catalysed by purine-nucleoside phosphorylase: deoD (ASO14_1832).
- L-Asparagine <=> L-Aspartate. L-Asparagine + H2O <=> L-Aspartate + Ammonia (R00485, EC 3.5.1.1). Catalysed by L-asparaginase: ASO14_1996.
- Sulfate <=> Adenylyl sulfate. ATP + Sulfate <=> Diphosphate + Adenylyl sulfate (R00529, EC 2.7.7.4). Catalysed by sulfate adenylyltransferase: sat (ASO14_2314).
- L-Asparagine <=> L-Aspartate. ATP + L-Aspartate + L-Glutamine + H2O <=> AMP + Diphosphate + L-Asparagine + L-Glutamate (R00578, EC 6.3.5.4). Catalysed by asparagine synthase (glutamine-hydrolysing): asnB (ASO14_441).
- (S)-Lactate <=> Pyruvate. (S)-Lactate + NAD+ <=> Pyruvate + NADH + H+ (R00703, EC 1.1.1.27). Catalysed by L-lactate dehydrogenase: ASO14_1367.
- Ethanol <=> Acetaldehyde. Ethanol + NAD+ <=> Acetaldehyde + NADH + H+ (R00754, EC 1.1.1.1). Catalysed by alcohol dehydrogenase, propanol-preferring: adh (ASO14_1152).
- 5-Phosphoribosylamine <=> 5-Phospho-alpha-D-ribose 1-diphosphate. 5-Phosphoribosylamine + Diphosphate + L-Glutamate <=> L-Glutamine + 5-Phospho-alpha-D-ribose 1-diphosphate + H2O (R01072, EC 2.4.2.14). Catalysed by amidophosphoribosyltransferase: purF (ASO14_396).
- L-Leucine <=> 4-Methyl-2-oxopentanoate. L-Leucine + 2-Oxoglutarate <=> 4-Methyl-2-oxopentanoate + L-Glutamate (R01090, EC 2.6.1.42). Catalysed by branched-chain amino acid aminotransferase: ilvE.
- Butanoyl-CoA <=> Crotonoyl-CoA. Butanoyl-CoA + FAD <=> FADH2 + Crotonoyl-CoA (R01175, EC 1.3.8.1). Catalysed by butyryl-CoA dehydrogenase: ASO14_2560.
- Apo-[acyl-carrier protein] <=> Acyl-carrier protein. CoA + Apo-[acyl-carrier protein] <=> Adenosine 3',5'-bisphosphate + Acyl-carrier protein (R01625, EC 2.7.8.7). Catalysed by holo-[acyl-carrier protein] synthase: acpS (ASO14_303).
- (S)-3-Hydroxybutanoyl-CoA <=> Acetoacetyl-CoA. (S)-3-Hydroxybutanoyl-CoA + NAD+ <=> Acetoacetyl-CoA + NADH + H+ (R01975, EC 1.1.1.35). Catalysed by 3-hydroxyacyl-CoA dehydrogenase: ASO14_181.
- N-Acetylornithine <=> N-Acetyl-L-glutamate 5-semialdehyde. N-Acetylornithine + 2-Oxoglutarate <=> N-Acetyl-L-glutamate 5-semialdehyde + L-Glutamate (R02283, EC 2.6.1.11). Catalysed by acetylornithine/N-succinyldiaminopimelate aminotransferase: argD (ASO14_1697).
- N6-Acetyl-LL-2,6-diaminoheptanedioate <=> LL-2,6-Diaminoheptanedioate. N6-Acetyl-LL-2,6-diaminoheptanedioate + H2O <=> Acetate + LL-2,6-Diaminoheptanedioate (R02733, EC 3.5.1.47). Catalysed by N-acetyldiaminopimelate deacetylase: ASO14_2293.
- (R,R)-Butane-2,3-diol <=> (R)-Acetoin. (R,R)-Butane-2,3-diol + NAD+ <=> (R)-Acetoin + NADH + H+ (R02946, EC 1.1.1.4). Catalysed by (R,R)-butanediol dehydrogenase / meso-butanediol dehydrogenase / diacetyl reductase: ASO14_2727.
- (S)-2-Methylbutanoyl-CoA <=> 2-Methylbut-2-enoyl-CoA. (S)-2-Methylbutanoyl-CoA + Acceptor <=> 2-Methylbut-2-enoyl-CoA + Reduced acceptor (R03172, EC 1.3.8.1). Catalysed by butyryl-CoA dehydrogenase: ASO14_2560.
- Links (S)-2-Methylbutanoyl-CoA and CoA. (S)-2-Methylbutanoyl-CoA + Enzyme N6-(dihydrolipoyl)lysine <=> CoA + [Dihydrolipoyllysine-residue (2-methylpropanoyl)transferase] S-(2-methylbutanoyl)dihydrolipoyllysine (R03174, EC 2.3.1.168). Catalysed by 2-oxoisovalerate dehydrogenase E2 component (dihydrolipoyl transacylase): ASO14_1285.
- 5-Phosphoribosylamine <=> 5'-Phosphoribosylglycinamide. ATP + 5-Phosphoribosylamine + Glycine <=> ADP + Orthophosphate + 5'-Phosphoribosylglycinamide (R04144, EC 6.3.4.13). Catalysed by phosphoribosylamine---glycine ligase: purD (ASO14_400).
- 5'-Phosphoribosylglycinamide <=> 5'-Phosphoribosyl-N-formylglycinamide. 10-Formyltetrahydrofolate + 5'-Phosphoribosylglycinamide <=> Tetrahydrofolate + 5'-Phosphoribosyl-N-formylglycinamide (R04325, EC 2.1.2.2). Catalysed by phosphoribosylglycinamide formyltransferase 1: purN (ASO14_398).
- 5'-Phosphoribosyl-N-formylglycinamide <=> 2-(Formamido)-N1-(5'-phosphoribosyl)acetamidine. ATP + 5'-Phosphoribosyl-N-formylglycinamide + L-Glutamine + H2O <=> ADP + Orthophosphate + 2-(Formamido)-N1-(5'-phosphoribosyl)acetamidine + L-Glutamate (R04463, EC 6.3.5.3). Catalysed by phosphoribosylformylglycinamidine synthase subunit PurS: purS (ASO14_393); phosphoribosylformylglycinamidine synthase subunit PurQ / glutaminase: purQ; phosphoribosylformylglycinamidine synthase subunit PurL: purL (ASO14_395).
- 2-(Formamido)-N1-(5'-phosphoribosyl)acetamidine <=> Aminoimidazole ribotide. ATP + 2-(Formamido)-N1-(5'-phosphoribosyl)acetamidine <=> ADP + Orthophosphate + Aminoimidazole ribotide (R04208, EC 6.3.3.1). Catalysed by phosphoribosylformylglycinamidine cyclo-ligase: purM (ASO14_397).
- Aminoimidazole ribotide <=> 5-Carboxyamino-1-(5-phospho-D-ribosyl)imidazole. ATP + Aminoimidazole ribotide + HCO3- <=> ADP + Orthophosphate + 5-Carboxyamino-1-(5-phospho-D-ribosyl)imidazole (R07404, EC 6.3.4.18). Catalysed by 5-(carboxyamino)imidazole ribonucleotide synthase: purK (ASO14_390).
- 5-Carboxyamino-1-(5-phospho-D-ribosyl)imidazole <=> 1-(5-Phospho-D-ribosyl)-5-amino-4-imidazolecarboxylate (R07405, EC 5.4.99.18). Catalysed by 5-(carboxyamino)imidazole ribonucleotide mutase: purE (ASO14_389).
- 1-(5-Phospho-D-ribosyl)-5-amino-4-imidazolecarboxylate <=> 1-(5'-Phosphoribosyl)-5-amino-4-(N-succinocarboxamide)-imidazole. ATP + 1-(5-Phospho-D-ribosyl)-5-amino-4-imidazolecarboxylate + L-Aspartate <=> ADP + Orthophosphate + 1-(5'-Phosphoribosyl)-5-amino-4-(N-succinocarboxamide)-imidazole (R04591, EC 6.3.2.6). Catalysed by phosphoribosylaminoimidazole-succinocarboxamide synthase: ASO14_1911, purC (ASO14_392).
- 1-(5'-Phosphoribosyl)-5-amino-4-(N-succinocarboxamide)-imidazole <=> 1-(5'-Phosphoribosyl)-5-amino-4-imidazolecarboxamide. 1-(5'-Phosphoribosyl)-5-amino-4-(N-succinocarboxamide)-imidazole <=> Fumarate + 1-(5'-Phosphoribosyl)-5-amino-4-imidazolecarboxamide (R04559, EC 4.3.2.2). Catalysed by adenylosuccinate lyase: purB (ASO14_391).
- 1-(5'-Phosphoribosyl)-5-amino-4-imidazolecarboxamide <=> 1-(5'-Phosphoribosyl)-5-formamido-4-imidazolecarboxamide. 10-Formyltetrahydrofolate + 1-(5'-Phosphoribosyl)-5-amino-4-imidazolecarboxamide <=> Tetrahydrofolate + 1-(5'-Phosphoribosyl)-5-formamido-4-imidazolecarboxamide (R04560, EC 2.1.2.3). Catalysed by phosphoribosylaminoimidazolecarboxamide formyltransferase / IMP cyclohydrolase: purH.
- (2S,3S)-3-Hydroxy-2-methylbutanoyl-CoA <=> 2-Methylacetoacetyl-CoA. (2S,3S)-3-Hydroxy-2-methylbutanoyl-CoA + NAD+ <=> 2-Methylacetoacetyl-CoA + NADH + H+ (R04203, EC 1.1.1.35). Catalysed by 3-hydroxyacyl-CoA dehydrogenase: ASO14_181.
- N6-Acetyl-LL-2,6-diaminoheptanedioate <=> N-Acetyl-L-2-amino-6-oxopimelate. N6-Acetyl-LL-2,6-diaminoheptanedioate + 2-Oxoglutarate <=> N-Acetyl-L-2-amino-6-oxopimelate + L-Glutamate (R04467, EC 2.6.1.-). Catalysed by aminotransferase: ASO14_2503.
- 2-Octaprenyl-6-methoxy-1,4-benzoquinone <=> 2-Octaprenyl-3-methyl-6-methoxy-1,4-benzoquinone. 2-Octaprenyl-6-methoxy-1,4-benzoquinone + S-Adenosyl-L-methionine <=> 2-Octaprenyl-3-methyl-6-methoxy-1,4-benzoquinone + S-Adenosyl-L-homocysteine (R04990). Catalysed by demethylmenaquinone methyltransferase / 2-methoxy-6-polyprenyl-1,4-benzoquinol methylase: ASO14_1984.
- meso-2,3-Butanediol <=> (S)-Acetoin. meso-2,3-Butanediol + NAD+ <=> (S)-Acetoin + NADH + H+ (R10504, EC 1.1.1.-). Catalysed by (R,R)-butanediol dehydrogenase / meso-butanediol dehydrogenase / diacetyl reductase: ASO14_2727.
- D-Fructose <=> D-Fructose 6-phosphate. ATP + D-Fructose <=> ADP + D-Fructose 6-phosphate (R00760, EC 2.7.1.4). Catalysed by fructokinase: ASO14_2793.
- (S)-3-Methyl-2-oxopentanoic acid + Enzyme N6-(lipoyl)lysine <=> [Dihydrolipoyllysine-residue (2-methylpropanoyl)transferase] S-(2-methylbutanoyl)dihydrolipoyllysine + CO2 (R04225, EC 1.2.4.4). Catalysed by 2-oxoisovalerate dehydrogenase E1 component subunit alpha: ASO14_1283; 2-oxoisovalerate dehydrogenase E1 component subunit beta: bfmBAB (ASO14_1284).
- Enzyme N6-(dihydrolipoyl)lysine + NAD+ <=> Enzyme N6-(lipoyl)lysine + NADH + H+ (R07618, EC 1.8.1.4). Catalysed by dihydrolipoyl dehydrogenase: lpdA.

Other genes on the map
- ASO14_2744: nitric oxide synthase [K00491; EC 1.14.14.47]
- plsX (ASO14_2184): fatty acid/phospholipid synthesis protein PlsX [K03621; EC 2.3.1.274]
- ASO14_2485: mannosyl-glycoendo-beta-N-acetylglucosaminidase family protein [K23989; EC 3.2.1.96]

The pathway described above: Biosynthesis of secondary metabolites - Kurthia sp. 11kri321
KEGG pathway kur01110

Modules complete in this genome
- Lysine biosynthesis, DAP aminotransferase pathway, aspartate => lysine (M00527)
- Valine/isoleucine biosynthesis, pyruvate => valine / 2-oxobutanoate => isoleucine (M00019)
- Cysteine biosynthesis, serine => cysteine (M00021)
- Shikimate pathway, phosphoenolpyruvate + erythrose-4P => chorismate (M00022)
- Tryptophan biosynthesis, chorismate => tryptophan (M00023)
- Riboflavin biosynthesis, plants and bacteria, GTP => riboflavin/FMN/FAD (M00125)
- Histidine biosynthesis, PRPP => histidine (M00026)
- Glyoxylate cycle (M00012)
- Threonine biosynthesis, aspartate => homoserine => threonine (M00018)
- Leucine biosynthesis, 2-oxoisovalerate => 2-oxoisocaproate (M00432)
- Siroheme biosynthesis, glutamyl-tRNA => siroheme (M00846)
